Pathway: Metabolic pathways - Kocuria flava (part 6 of 6)
KEGG pathway kfv01100
Organism: Kocuria flava (Prokaryotes > Bacteria > Actinomycetota > Kocuria)
The steps and any description are KEGG's general ones. This genome's genes are matched to them by orthology.

[Further reactions]
Maltose <=> alpha,alpha-Trehalose (R01557, EC 5.4.99.16). Catalysed by maltose alpha-D-glucosyltransferase / alpha-amylase: AS188_06395.
Maltose <=> D-Glucose. Amylose + n D-Glucose <=> n Maltose (R05196, EC 2.4.1.25). Catalysed by 4-alpha-glucanotransferase: AS188_15625.
Tetrahydrobiopterin <=> 7,8-Dihydrobiopterin. Tetrahydrobiopterin + NADP+ <=> 7,8-Dihydrobiopterin + NADPH + H+ (R11765, EC 1.5.1.3). Catalysed by dihydrofolate reductase: AS188_14245.
2-Hydroxyhepta-2,4-dienedioate <=> 2,4-Dihydroxyhept-2-enedioate. 2-Hydroxyhepta-2,4-dienedioate + H2O <=> 2,4-Dihydroxyhept-2-enedioate (R06897, EC 4.2.1.-). Catalysed by 2-oxo-hept-3-ene-1,7-dioate hydratase: AS188_00900.
2-Oxohept-3-enedioate <=> 2,4-Dihydroxyhept-2-enedioate. 2-Oxohept-3-enedioate + H2O <=> 2,4-Dihydroxyhept-2-enedioate (R04132, EC 4.2.1.-). Catalysed by 2-oxo-hept-3-ene-1,7-dioate hydratase: AS188_00900.
Formaldehyde <=> Formate. Formaldehyde + NAD+ + H2O <=> Formate + NADH + H+ (R00604, EC 1.2.1.46). Catalysed by glutathione-independent formaldehyde dehydrogenase: AS188_11625.
5-Oxoproline <=> L-Glutamate. ATP + 5-Oxoproline + 2 H2O <=> ADP + Orthophosphate + L-Glutamate (R00251, EC 3.5.2.9). Catalysed by 5-oxoprolinase (ATP-hydrolysing) subunit A: AS188_04225, AS188_04530.
Propanoate <=> Propanoyl-CoA. ATP + Propanoate + CoA <=> AMP + Diphosphate + Propanoyl-CoA (R00925, EC 6.2.1.1, 6.2.1.17). Catalysed by acetyl-CoA synthetase: AS188_00755, AS188_06190, AS188_14775; propionyl-CoA synthetase: prpE (AS188_08780).
Propanoate <=> Propanoyl phosphate. ATP + Propanoate <=> ADP + Propanoyl phosphate (R01353, EC 2.7.2.1). Catalysed by acetate kinase: AS188_01600.
D-Tagatose 6-phosphate <=> D-Tagatose 1,6-bisphosphate. D-Tagatose 6-phosphate + ATP <=> D-Tagatose 1,6-bisphosphate + ADP (R03236, EC 2.7.1.11). Catalysed by ATP-dependent phosphofructokinase / diphosphate-dependent phosphofructokinase: AS188_10385, AS188_14200.
myo-Inositol 4-phosphate <=> myo-Inositol. myo-Inositol 4-phosphate + H2O <=> myo-Inositol + Orthophosphate (R01186, EC 3.1.3.25). Catalysed by myo-inositol-1(or 4)-monophosphatase: AS188_08090.
Putrescine <=> 4-Aminobutyraldehyde. Putrescine + Oxygen + H2O <=> 4-Aminobutyraldehyde + Ammonia + Hydrogen peroxide (R01151, EC 1.4.3.10). Catalysed by putrescine oxidase: AS188_01795.
4-Aminobutyraldehyde <=> 4-Aminobutanoate. 4-Aminobutyraldehyde + NADP+ + H2O <=> 4-Aminobutanoate + NADPH + H+ (R01986, EC 1.2.1.3). Catalysed by aldehyde dehydrogenase (NAD+): AS188_04315, AS188_11615.
4-Aminobutyraldehyde <=> 4-Aminobutanoate. 4-Aminobutyraldehyde + NAD+ + H2O <=> 4-Aminobutanoate + NADH + H+ (R02549, EC 1.2.1.3). Catalysed by aldehyde dehydrogenase (NAD+): AS188_04315, AS188_11615.
3,4-Dihydroxymandelaldehyde <=> 3,4-Dihydroxyphenylethyleneglycol. 3,4-Dihydroxyphenylethyleneglycol + NAD+ <=> 3,4-Dihydroxymandelaldehyde + NADH + H+ (R04880, EC 1.1.1.1). Catalysed by alcohol dehydrogenase, propanol-preferring: AS188_04670, AS188_07990.
Creatine <=> Sarcosine. Creatine + H2O <=> Sarcosine + Urea (R01566, EC 3.5.3.3). Catalysed by creatinase: AS188_03515.
Creatinine <=> Creatine. Creatinine + H2O <=> Creatine (R01884, EC 3.5.2.10). Catalysed by creatinine amidohydrolase: AS188_03510, AS188_04125.
L-Glutamate 5-semialdehyde <=> L-Glutamate. L-Glutamate 5-semialdehyde + NAD+ + H2O <=> L-Glutamate + NADH + H+ (R00245, EC 1.2.1.88). Catalysed by RHH-type transcriptional regulator, proline utilization regulon repressor / proline dehydrogenase / delta 1-pyrroline-5-carboxylate dehydrogenase: AS188_00540, AS188_01650.
UDP-L-arabinose <=> UDP-L-arabinofuranose (R09009, EC 5.4.99.9). Catalysed by UDP-galactopyranose mutase: AS188_13015.
Lactose <=> alpha-D-Glucose + D-Galactose. Lactose + H2O <=> alpha-D-Glucose + D-Galactose (R01678, EC 3.2.1.23). Catalysed by beta-galactosidase: AS188_14705.
Raffinose <=> Sucrose. Raffinose + H2O <=> D-Galactose + Sucrose (R01103, EC 3.2.1.22). Catalysed by alpha-galactosidase: AS188_14680.
Melibiose <=> D-Glucose. Melibiose + H2O <=> D-Galactose + D-Glucose (R01101, EC 3.2.1.22). Catalysed by alpha-galactosidase: AS188_14680.
D-Gal alpha 1->6D-Gal alpha 1->6D-Glucose <=> D-Galactose. D-Gal alpha 1->6D-Gal alpha 1->6D-Glucose + H2O <=> D-Galactose + Melibiose (R05549, EC 3.2.1.22). Catalysed by alpha-galactosidase: AS188_14680.
Raffinose <=> Stachyose. Stachyose + H2O <=> Raffinose + D-Galactose (R03634, EC 3.2.1.22). Catalysed by alpha-galactosidase: AS188_14680.
sn-Glycerol 3-phosphate <=> Glycerol. sn-Glycerol 3-phosphate + H2O <=> Glycerol + Orthophosphate (R00841, EC 3.1.3.21). Catalysed by glycerol-1-phosphatase: AS188_08715.
sn-Glycerol 3-phosphate <=> Glycerone phosphate. sn-Glycerol 3-phosphate + NAD+ <=> Glycerone phosphate + NADH + H+ (R00842, EC 1.1.1.94). Catalysed by glycerol-3-phosphate dehydrogenase (NAD(P)+): AS188_12390.
sn-Glycerol 3-phosphate <=> Glycerone phosphate. sn-Glycerol 3-phosphate + NADP+ <=> Glycerone phosphate + NADPH + H+ (R00844, EC 1.1.1.94). Catalysed by glycerol-3-phosphate dehydrogenase (NAD(P)+): AS188_12390.
sn-Glycerol 3-phosphate <=> Glycerol. ATP + Glycerol <=> ADP + sn-Glycerol 3-phosphate (R00847, EC 2.7.1.30). Catalysed by glycerol kinase: glpK (AS188_11235).
sn-Glycerol 3-phosphate <=> Glycerone phosphate. sn-Glycerol 3-phosphate + FAD <=> Glycerone phosphate + FADH2 (R00848, EC 1.1.5.3). Catalysed by glycerol-3-phosphate dehydrogenase: AS188_11245.
Acylglycerone phosphate <=> O-Alkylglycerone phosphate. Acylglycerone phosphate + Long-chain alcohol <=> O-Alkylglycerone phosphate + Long-chain acid anion (R04311, EC 2.5.1.26). Catalysed by alkyldihydroxyacetonephosphate synthase: AS188_06420.
1,2-Diacyl-sn-glycerol <=> Phosphatidate. ATP + 1,2-Diacyl-sn-glycerol <=> ADP + Phosphatidate (R02240, EC 2.7.1.107). Catalysed by diacylglycerol kinase (ATP): AS188_12870.
Lactosylceramide <=> Globotriaosylceramide. H2O + Globotriaosylceramide <=> D-Galactose + Lactosylceramide (R05961, EC 3.2.1.22). Catalysed by alpha-galactosidase: AS188_14680.
CDP-diacylglycerol <=> Phosphatidylglycerophosphate. CDP-diacylglycerol + sn-Glycerol 3-phosphate <=> CMP + Phosphatidylglycerophosphate (R01801, EC 2.7.8.5). Catalysed by CDP-diacylglycerol---glycerol-3-phosphate 3-phosphatidyltransferase: AS188_08445.
CDP-diacylglycerol + Phosphatidylglycerol <=> Cardiolipin. Phosphatidylglycerol + CDP-diacylglycerol <=> Cardiolipin + CMP (R02030, EC 2.7.8.41). Catalysed by cardiolipin synthase (CMP-forming): AS188_15325.
Cardiolipin <=> Phosphatidylglycerol. 2 Phosphatidylglycerol <=> Cardiolipin + Glycerol (R07390, EC 2.7.8.-). Catalysed by cardiolipin synthase A/B: AS188_00685, AS188_02115.
D-Glucose 6-phosphate <=> D-Fructose 6-phosphate (R00771, EC 5.3.1.9). Catalysed by glucose-6-phosphate isomerase: AS188_09660.
D-Glucose 6-phosphate <=> 1D-myo-Inositol 3-phosphate (R07324, EC 5.5.1.4). Catalysed by myo-inositol-1-phosphate synthase: AS188_13810.
D-Ornithine <=> D-Arginine. D-Arginine + H2O <=> D-Ornithine + Urea (R02458, EC 3.5.3.10). Catalysed by guanidinobutyrase / D-arginase: AS188_05070.
Lactosylceramide <=> Glucosylceramide. Lactosylceramide + H2O <=> Glucosylceramide + D-Galactose (R03355, EC 3.2.1.23). Catalysed by beta-galactosidase: AS188_14705.
Glutathione <=> Cys-Gly. Glutathione + H2O <=> Cys-Gly + L-Glutamate (R00494, EC 3.4.19.13). Catalysed by gamma-glutamyltranspeptidase / glutathione hydrolase: AS188_01645.
Cys-Gly <=> Glycine + L-Cysteine. Cys-Gly + H2O <=> L-Cysteine + Glycine (R00899, EC 3.4.11.1, 3.4.11.2). Catalysed by leucyl aminopeptidase: AS188_09130; aminopeptidase N: AS188_09890, AS188_12005.
Glutathione <=> (5-L-Glutamyl)-L-amino acid. Glutathione + L-Amino acid <=> Cys-Gly + (5-L-Glutamyl)-L-amino acid (R01262, EC 2.3.2.2). Catalysed by gamma-glutamyltranspeptidase / glutathione hydrolase: AS188_01645.
R-S-Glutathione <=> R-S-Cysteinylglycine. R-S-Glutathione + H2O <=> R-S-Cysteinylglycine + L-Glutamate (R03916, EC 2.3.2.2). Catalysed by gamma-glutamyltranspeptidase / glutathione hydrolase: AS188_01645.
R-S-Cysteinylglycine <=> S-Substituted L-cysteine. R-S-Cysteinylglycine + H2O <=> S-Substituted L-cysteine + Glycine (R04951, EC 3.4.11.1, 3.4.11.2). Catalysed by leucyl aminopeptidase: AS188_09130; aminopeptidase N: AS188_09890, AS188_12005.
Glutathione disulfide <=> Glutathione. Hydrogen peroxide + 2 Glutathione <=> Glutathione disulfide + 2 H2O (R00274, EC 1.11.1.9). Catalysed by glutathione peroxidase: AS188_04365.
Nitroalkane <=> Nitrite. Ethylnitronate + Oxygen + Reduced FMN <=> Acetaldehyde + Nitrite + FMN + H2O (R00025, EC 1.13.12.16). Catalysed by nitronate monooxygenase: AS188_02710.
(R)-Malate <=> Pyruvate. (R)-Malate + NAD+ <=> Pyruvate + CO2 + NADH + H+ (R00215, EC 1.1.1.83). Catalysed by tartrate dehydrogenase/decarboxylase / D-malate dehydrogenase: AS188_10195.
L-Asparagine <=> L-Aspartate. L-Asparagine + H2O <=> L-Aspartate + Ammonia (R00485, EC 3.5.1.1). Catalysed by L-asparaginase: AS188_03445.
Formamide <=> Ammonia. Formamide + H2O <=> Formate + Ammonia (R00524, EC 3.5.1.49). Catalysed by formamidase: AS188_04840.
Nitrile <=> Ammonia. Nitrile + 2 H2O <=> Carboxylate + Ammonia (R00540, EC 3.5.5.1). Catalysed by nitrilase: AS188_10360.
L-Asparagine <=> L-Aspartate. ATP + L-Aspartate + L-Glutamine + H2O <=> AMP + Diphosphate + L-Asparagine + L-Glutamate (R00578, EC 6.3.5.4). Catalysed by asparagine synthase (glutamine-hydrolysing): AS188_02385.
ITP <=> IMP. ITP + H2O <=> IMP + Diphosphate (R00720, EC 3.6.1.66). Catalysed by XTP/dITP diphosphohydrolase: AS188_12615.
ITP <=> IDP. ATP + IDP <=> ADP + ITP (R00722, EC 2.7.4.6). Catalysed by nucleoside-diphosphate kinase: AS188_11925.
Ethanol <=> Acetaldehyde. Ethanol + NADP+ <=> Acetaldehyde + NADPH + H+ (R00746, EC 1.1.1.2). Catalysed by alcohol dehydrogenase (NADP+): AS188_15630.
Ethanol <=> Acetaldehyde. Ethanol + NAD+ <=> Acetaldehyde + NADH + H+ (R00754, EC 1.1.1.1). Catalysed by alcohol dehydrogenase, propanol-preferring: AS188_04670, AS188_07990.
Dolichyl phosphate D-mannose <=> GDP-mannose + Dolichyl phosphate. GDP-mannose + Dolichyl phosphate <=> GDP + Dolichyl phosphate D-mannose (R01009, EC 2.4.1.83). Catalysed by dolichol-phosphate mannosyltransferase: AS188_07670, AS188_10825.
D-Ribose <=> D-Ribose 5-phosphate. ATP + D-Ribose <=> ADP + D-Ribose 5-phosphate (R01051, EC 2.7.1.15). Catalysed by ribokinase: AS188_08840.
O-Acetyl-L-homoserine <=> L-Homocysteine. O-Acetyl-L-homoserine + Hydrogen sulfide <=> L-Homocysteine + Acetate (R01287, EC 2.5.1.49). Catalysed by O-acetylhomoserine (thiol)-lyase: AS188_00770, AS188_05150, AS188_08140.
O-Acetyl-L-homoserine <=> L-Homoserine. Acetyl-CoA + L-Homoserine <=> CoA + O-Acetyl-L-homoserine (R01776, EC 2.3.1.31). Catalysed by homoserine O-acetyltransferase/O-succinyltransferase: AS188_08145.
Quinate <=> 3-Dehydroquinate. Quinate + NAD+ <=> 3-Dehydroquinate + NADH + H+ (R01872, EC 1.1.1.24). Catalysed by quinate/shikimate dehydrogenase (NAD+): AS188_01875.
O-Acetyl-L-homoserine <=> L-Homocysteine. O-Acetyl-L-homoserine + Thiosulfate + Thioredoxin + H+ <=> L-Homocysteine + Sulfite + Thioredoxin disulfide + Acetate (R02026). Catalysed by cystathionine gamma-synthase: AS188_05155, AS188_06315; O-acetylhomoserine (thiol)-lyase: AS188_00770, AS188_05150, AS188_08140.
Imidazole-4-acetaldehyde <=> Imidazole-4-acetate. Imidazole-4-acetaldehyde + NAD+ + H2O <=> Imidazole-4-acetate + NADH + H+ (R04065, EC 1.2.1.3). Catalysed by aldehyde dehydrogenase (NAD+): AS188_04315, AS188_11615.
D-Mannitol 1-phosphate <=> D-Fructose 6-phosphate. D-Mannitol 1-phosphate + NAD+ <=> D-Fructose 6-phosphate + NADH + H+ (R00758, EC 1.1.1.17). Catalysed by mannitol-1-phosphate 5-dehydrogenase: AS188_13855.
Nicotinamide-beta-riboside <=> Nicotinamide. Nicotinamide-beta-riboside + Orthophosphate <=> Nicotinamide + alpha-D-Ribose 1-phosphate (R02294, EC 2.4.2.1). Catalysed by purine-nucleoside phosphorylase: AS188_07955.
Nicotinamide D-ribonucleotide <=> NAD+. NAD+ + H2O <=> AMP + Nicotinamide D-ribonucleotide (R00103, EC 3.6.1.22). Catalysed by NAD+ diphosphatase: AS188_13175.
Nicotinamide D-ribonucleotide <=> NAD+. ATP + Nicotinamide D-ribonucleotide <=> Diphosphate + NAD+ (R00137, EC 2.7.7.18). Catalysed by nicotinate-nucleotide adenylyltransferase: AS188_11865.
Nicotinamide D-ribonucleotide <=> Nicotinate D-ribonucleotide. Nicotinamide D-ribonucleotide + H2O <=> Nicotinate D-ribonucleotide + Ammonia (R02322, EC 3.5.1.42). Catalysed by nicotinamide-nucleotide amidase: AS188_08450.
Deoxycytidine <=> Deoxyuridine. Deoxycytidine + H2O <=> Deoxyuridine + Ammonia (R02485, EC 3.5.4.5). Catalysed by cytidine deaminase: AS188_06985.
Deoxyuridine <=> dUMP. ATP + Deoxyuridine <=> ADP + dUMP (R02099, EC 2.7.1.21). Catalysed by thymidine kinase: AS188_10660.
Deoxyuridine <=> Uracil. Deoxyuridine + Orthophosphate <=> Uracil + 2-Deoxy-D-ribose 1-phosphate (R02484, EC 2.4.2.4, 2.4.2.1). Catalysed by thymidine phosphorylase: AS188_06990; purine-nucleoside phosphorylase: AS188_07955.
Mannitol <=> D-Mannitol 1-phosphate. Protein N(pi)-phospho-L-histidine + Mannitol <=> Protein histidine + D-Mannitol 1-phosphate (R02704, EC 2.7.1.197). Catalysed by mannitol PTS system EIICBA or EIICB component: AS188_13860.
beta-D-Fructose 6-phosphate <=> alpha-D-Glucose 6-phosphate. alpha-D-Glucose 6-phosphate <=> beta-D-Fructose 6-phosphate (R02740, EC 5.3.1.9). Catalysed by glucose-6-phosphate isomerase: AS188_09660.
2-Deoxy-D-ribose 5-phosphate <=> D-Glyceraldehyde 3-phosphate. 2-Deoxy-D-ribose 5-phosphate <=> D-Glyceraldehyde 3-phosphate + Acetaldehyde (R01066, EC 4.1.2.4). Catalysed by deoxyribose-phosphate aldolase: AS188_07750.
2-Deoxy-D-ribose 5-phosphate <=> Deoxyribose. 2-Deoxy-D-ribose 5-phosphate + ADP <=> Deoxyribose + ATP (R02750, EC 2.7.1.15). Catalysed by ribokinase: AS188_08840.
3-Oxoacyl-[acyl-carrier protein] <=> (3R)-3-Hydroxyacyl-[acyl-carrier protein]. (3R)-3-Hydroxyacyl-[acyl-carrier protein] + NADP+ <=> 3-Oxoacyl-[acyl-carrier protein] + NADPH + H+ (R02767, EC 1.1.1.100). Catalysed by 3-oxoacyl-[acyl-carrier protein] reductase: AS188_08070, AS188_09780, AS188_10465.
UDP-N-acetylmuramoyl-L-alanine <=> UDP-N-acetylmuramoyl-L-alanyl-D-glutamate. ATP + UDP-N-acetylmuramoyl-L-alanine + D-Glutamate <=> ADP + Orthophosphate + UDP-N-acetylmuramoyl-L-alanyl-D-glutamate (R02783, EC 6.3.2.9). Catalysed by UDP-N-acetylmuramoylalanine--D-glutamate ligase: murD (AS188_08980).
UDPMurNAc(oyl-L-Ala-D-gamma-Glu-L-Lys-D-Ala-D-Ala) <=> MurAc(oyl-L-Ala-D-gamma-Glu-L-Lys-D-Ala-D-Ala)-diphospho-undecaprenol. UDPMurNAc(oyl-L-Ala-D-gamma-Glu-L-Lys-D-Ala-D-Ala) + di-trans,poly-cis-Undecaprenyl phosphate <=> UMP + MurAc(oyl-L-Ala-D-gamma-Glu-L-Lys-D-Ala-D-Ala)-diphospho-undecaprenol (R05629, EC 2.7.8.13). Catalysed by phospho-N-acetylmuramoyl-pentapeptide-transferase: AS188_08975.
MurAc(oyl-L-Ala-D-gamma-Glu-L-Lys-D-Ala-D-Ala)-diphospho-undecaprenol <=> Undecaprenyl-diphospho-N-acetylmuramoyl-(N-acetylglucosamine)-L-alanyl-gamma-D-glutamyl-L-lysyl-D-alanyl-D-alanine. MurAc(oyl-L-Ala-D-gamma-Glu-L-Lys-D-Ala-D-Ala)-diphospho-undecaprenol + UDP-N-acetyl-alpha-D-glucosamine <=> Undecaprenyl-diphospho-N-acetylmuramoyl-(N-acetylglucosamine)-L-alanyl-gamma-D-glutamyl-L-lysyl-D-alanyl-D-alanine + UDP (R05662, EC 2.4.1.227). Catalysed by UDP-N-acetylglucosamine--N-acetylmuramyl-(pentapeptide) pyrophosphoryl-undecaprenol N-acetylglucosamine transferase: AS188_08990.
Undecaprenyl-diphospho-N-acetylmuramoyl-(N-acetylglucosamine)-L-alanyl-gamma-D-glutamyl-L-lysyl-D-alanyl-D-alanine <=> Undecaprenyl-diphospho-N-acetylmuramoyl-(N-acetylglucosamine)-L-alanyl-D-isoglutaminyl-L-lysyl-D-alanyl-D-alanine. ATP + Undecaprenyl-diphospho-N-acetylmuramoyl-(N-acetylglucosamine)-L-alanyl-gamma-D-glutamyl-L-lysyl-D-alanyl-D-alanine + Ammonia <=> ADP + Orthophosphate + Undecaprenyl-diphospho-N-acetylmuramoyl-(N-acetylglucosamine)-L-alanyl-D-isoglutaminyl-L-lysyl-D-alanyl-D-alanine (R05030, EC 6.3.5.13). Catalysed by lipid II isoglutaminyl synthase (glutamine-hydrolysing): AS188_11340; lipid II isoglutaminyl synthase (glutamine-hydrolysing): AS188_11345.
XTP <=> Xanthosine 5'-phosphate. XTP + H2O <=> Xanthosine 5'-phosphate + Diphosphate (R02720, EC 3.6.1.66). Catalysed by XTP/dITP diphosphohydrolase: AS188_12615.
Pantetheine <=> Pantetheine 4'-phosphate. ATP + Pantetheine <=> ADP + Pantetheine 4'-phosphate (R02971, EC 2.7.1.33). Catalysed by type I pantothenate kinase: AS188_13865.
3-Mercaptolactate <=> Mercaptopyruvate. 3-Mercaptolactate + NAD+ <=> Mercaptopyruvate + NADH + H+ (R03104, EC 1.1.1.27). Catalysed by L-lactate dehydrogenase: AS188_01080, AS188_14520.
UDP-N-acetylmuramoyl-L-alanine <=> UDP-N-acetylmuramate. ATP + UDP-N-acetylmuramate + L-Alanine <=> ADP + Orthophosphate + UDP-N-acetylmuramoyl-L-alanine (R03193, EC 6.3.2.8). Catalysed by UDP-N-acetylmuramate--alanine ligase: AS188_08995.
O-Acetyl-L-homoserine <=> L-Cystathionine. O-Acetyl-L-homoserine + L-Cysteine <=> L-Cystathionine + Acetate (R03217, EC 2.5.1.48). Catalysed by cystathionine gamma-synthase: AS188_05155, AS188_06315.
4-Trimethylammoniobutanal <=> 4-Trimethylammoniobutanoate. 4-Trimethylammoniobutanal + NAD+ + H2O <=> 4-Trimethylammoniobutanoate + NADH + H+ (R03283, EC 1.2.1.3). Catalysed by aldehyde dehydrogenase (NAD+): AS188_04315, AS188_11615.
3-Hydroxyphenylacetate <=> 3,4-Dihydroxyphenylacetate. 3-Hydroxyphenylacetate + Oxygen + NADH + H+ <=> 3,4-Dihydroxyphenylacetate + NAD+ + H2O (R03299, EC 1.14.14.9). Catalysed by 4-hydroxyphenylacetate 3-monooxygenase: AS188_10310.
2-Carboxy-2,5-dihydro-5-oxofuran-2-acetate <=> 3-Carboxy-cis,cis-muconate (R03307, EC 5.5.1.2). Catalysed by 3-carboxy-cis,cis-muconate cycloisomerase: AS188_10175.
3-Carboxy-cis,cis-muconate <=> 3,4-Dihydroxybenzoate. 3,4-Dihydroxybenzoate + Oxygen <=> 3-Carboxy-cis,cis-muconate (R01631, EC 1.13.11.3). Catalysed by protocatechuate 3,4-dioxygenase, alpha subunit: AS188_14105; protocatechuate 3,4-dioxygenase, beta subunit: AS188_14110.
2-Carboxy-2,5-dihydro-5-oxofuran-2-acetate <=> 2-Oxo-2,3-dihydrofuran-5-acetate. 2-Carboxy-2,5-dihydro-5-oxofuran-2-acetate <=> 2-Oxo-2,3-dihydrofuran-5-acetate + CO2 (R03470, EC 4.1.1.44). Catalysed by 4-carboxymuconolactone decarboxylase: AS188_14090.
Carbamate <=> Carbamoyl phosphate. ATP + Carbamate <=> ADP + Carbamoyl phosphate (R01395, EC 6.3.5.5). Catalysed by carbamoyl-phosphate synthase large subunit: carB; carbamoyl-phosphate synthase small subunit: AS188_11150.
D-Allose 6-phosphate <=> D-Allulose 6-phosphate (R09030, EC 5.3.1.6). Catalysed by ribose 5-phosphate isomerase B: AS188_12000.
L-Selenocysteine <=> L-Alanine + Hydrogen selenide. L-Selenocysteine + Reduced acceptor <=> Hydrogen selenide + L-Alanine + Acceptor (R03599, EC 4.4.1.16). Catalysed by cysteine desulfurase / selenocysteine lyase: AS188_10370, AS188_11450.
Hydrogen selenide <=> Selenophosphoric acid. ATP + Hydrogen selenide + H2O <=> AMP + Selenophosphoric acid + Orthophosphate (R03595, EC 2.7.9.3). Catalysed by selenide, water dikinase: AS188_13495.
Selenophosphoric acid <=> L-Selenocysteinyl-tRNA(Sec). L-Seryl-tRNA(Sec) + Selenophosphoric acid <=> L-Selenocysteinyl-tRNA(Sec) + Orthophosphate (R08219, EC 2.9.1.1). Catalysed by L-seryl-tRNA(Ser) seleniumtransferase: AS188_13485.
Phylloquinone <=> Phylloquinol. Phylloquinone + NADH + H+ <=> Phylloquinol + NAD+ (R03816, EC 1.6.5.2). Catalysed by NAD(P)H dehydrogenase (quinone): AS188_09545.
Glutaminyl-tRNA <=> L-Glutamyl-tRNA(Gln). Glutaminyl-tRNA + L-Glutamate + Orthophosphate + ADP <=> L-Glutamyl-tRNA(Gln) + L-Glutamine + ATP + H2O (R03905, EC 6.3.5.7). Catalysed by aspartyl-tRNA(Asn)/glutamyl-tRNA(Gln) amidotransferase subunit A: AS188_01295, AS188_08110; aspartyl-tRNA(Asn)/glutamyl-tRNA(Gln) amidotransferase subunit B: AS188_08115; aspartyl-tRNA(Asn)/glutamyl-tRNA(Gln) amidotransferase subunit C: AS188_08105.
3-Hydroxyisovaleryl-CoA <=> 3-Methylcrotonyl-CoA. 3-Hydroxyisovaleryl-CoA <=> 3-Methylcrotonyl-CoA + H2O (R04137, EC 4.2.1.17). Catalysed by enoyl-CoA hydratase: AS188_01390.
alpha-D-Galactosyl-(1->4)-beta-D-galactosyl-(1->4)-beta-D-glucosyl-(1<->1)-ceramide <=> Lactosylceramide. alpha-D-Galactosyl-(1->4)-beta-D-galactosyl-(1->4)-beta-D-glucosyl-(1<->1)-ceramide + H2O <=> D-Galactose + Lactosylceramide (R03618, EC 3.2.1.22). Catalysed by alpha-galactosidase: AS188_14680.
(2S,3S)-3-Hydroxy-2-methylbutanoyl-CoA <=> 2-Methylbut-2-enoyl-CoA. (2S,3S)-3-Hydroxy-2-methylbutanoyl-CoA <=> 2-Methylbut-2-enoyl-CoA + H2O (R04204, EC 4.2.1.17). Catalysed by enoyl-CoA hydratase: AS188_01390.
2-Methylbut-2-enoyl-CoA <=> (S)-2-Methylbutanoyl-CoA. (S)-2-Methylbutanoyl-CoA + Acceptor <=> 2-Methylbut-2-enoyl-CoA + Reduced acceptor (R03172, EC 1.3.8.5). Catalysed by short-chain 2-methylacyl-CoA dehydrogenase: AS188_04445.
Phenylpropanoate <=> cis-3-(Carboxy-ethyl)-3,5-cyclo-hexadiene-1,2-diol. Phenylpropanoate + Oxygen + NADH + H+ <=> cis-3-(Carboxy-ethyl)-3,5-cyclo-hexadiene-1,2-diol + NAD+ (R06782, EC 1.14.12.19). Catalysed by 3-phenylpropionate/trans-cinnamate dioxygenase ferredoxin reductase component: AS188_11690; 3-phenylpropionate/trans-cinnamate dioxygenase ferredoxin component: AS188_03575.
5-Hydroxyindoleacetaldehyde <=> 5-Hydroxyindoleacetate. 5-Hydroxyindoleacetaldehyde + NAD+ + H2O <=> 5-Hydroxyindoleacetate + H+ + NADH (R04903, EC 1.2.1.3). Catalysed by aldehyde dehydrogenase (NAD+): AS188_04315, AS188_11615.
L-Selenocysteine <=> L-Selenocystathionine. O-Phosphorylhomoserine + L-Selenocysteine <=> L-Selenocystathionine + Orthophosphate (R04944, EC 2.5.1.48). Catalysed by cystathionine gamma-synthase: AS188_05155, AS188_06315.
Selenohomocysteine <=> L-Selenomethionine. Selenohomocysteine + 5-Methyltetrahydropteroyltri-L-glutamate <=> L-Selenomethionine + Tetrahydropteroyltri-L-glutamate (R09365, EC 2.1.1.14). Catalysed by 5-methyltetrahydropteroyltriglutamate--homocysteine methyltransferase: AS188_00825, AS188_10505.
L-Selenomethionine <=> Selenomethionyl-tRNA(Met). ATP + L-Selenomethionine + tRNA(Met) <=> AMP + Diphosphate + Selenomethionyl-tRNA(Met) (R04773, EC 6.1.1.10). Catalysed by methionyl-tRNA synthetase: AS188_12515.
L-Selenocysteine <=> L-Selenocystathionine. O-Succinyl-L-homoserine + L-Selenocysteine <=> L-Selenocystathionine + Succinate (R04946, EC 2.5.1.48). Catalysed by cystathionine gamma-synthase: AS188_05155, AS188_06315.
trans-3-Chloroacrylic acid <=> trans-3-Chloroallyl aldehyde. trans-3-Chloroallyl aldehyde + H2O <=> trans-3-Chloroacrylic acid + 2 H+ (R05237, EC 1.2.1.3). Catalysed by aldehyde dehydrogenase (NAD+): AS188_04315, AS188_11615.
trans-3-Chloroallyl aldehyde <=> trans-3-Chloro-2-propene-1-ol. trans-3-Chloro-2-propene-1-ol + NAD+ <=> trans-3-Chloroallyl aldehyde + NADH + H+ (R05233, EC 1.1.1.1). Catalysed by alcohol dehydrogenase, propanol-preferring: AS188_04670, AS188_07990.
cis-3-Chloroacrylic acid <=> cis-3-Chloroallyl aldehyde. cis-3-Chloroallyl aldehyde + H2O <=> cis-3-Chloroacrylic acid + 2 H+ (R05238, EC 1.2.1.3). Catalysed by aldehyde dehydrogenase (NAD+): AS188_04315, AS188_11615.
cis-3-Chloroallyl aldehyde <=> cis-3-Chloro-2-propene-1-ol. cis-3-Chloro-2-propene-1-ol + NAD+ <=> cis-3-Chloroallyl aldehyde + NADH + H+ (R05234, EC 1.1.1.1). Catalysed by alcohol dehydrogenase, propanol-preferring: AS188_04670, AS188_07990.
Chloroacetic acid <=> Chloroacetaldehyde. Chloroacetaldehyde + NAD+ + H2O <=> Chloroacetic acid + NADH + H+ (R05286, EC 1.2.1.3). Catalysed by aldehyde dehydrogenase (NAD+): AS188_04315, AS188_11615.
Chloroacetic acid <=> Glycolate. Chloroacetic acid + H2O <=> Glycolate + Hydrochloric acid (R05287, EC 3.8.1.2). Catalysed by 2-haloacid dehalogenase: AS188_03365.
4-Chlorocatechol <=> 5-Chloro-2-hydroxymuconic semialdehyde. 4-Chlorocatechol + Oxygen <=> 5-Chloro-2-hydroxymuconic semialdehyde (R05406, EC 1.13.11.2). Catalysed by catechol 2,3-dioxygenase: AS188_01940.
L-Allothreonine <=> Glycine. L-Allothreonine <=> Glycine + Acetaldehyde (R06171, EC 4.1.2.48). Catalysed by threonine aldolase: AS188_01680, AS188_02150.
(R,R)-Tartaric acid <=> 2-Hydroxy-3-oxosuccinate. (R,R)-Tartaric acid + NAD+ <=> 2-Hydroxy-3-oxosuccinate + NADH + H+ (R06180, EC 1.1.1.93). Catalysed by tartrate dehydrogenase/decarboxylase / D-malate dehydrogenase: AS188_10195.
(R)-Lipoate <=> Lipoyl-AMP. ATP + (R)-Lipoate <=> Diphosphate + Lipoyl-AMP (R07770, EC 6.3.1.20). Catalysed by lipoate---protein ligase: AS188_09830.
2-Fluorobenzoate <=> 2-Fluorocyclohexadiene-cis,cis-1,2-diol-1-carboxylate. 2-Fluorobenzoate + NADH + H+ + Oxygen <=> 2-Fluorocyclohexadiene-cis,cis-1,2-diol-1-carboxylate + NAD+ (R08100, EC 1.14.12.10). Catalysed by benzoate/toluate 1,2-dioxygenase subunit alpha: AS188_00010; benzoate/toluate 1,2-dioxygenase subunit beta: AS188_00015; benzoate/toluate 1,2-dioxygenase reductase component: AS188_00020.
3-Fluorobenzoate <=> 5-Fluorocyclohexadiene-cis,cis-1,2-diol-1-carboxylate. 3-Fluorobenzoate + NADH + H+ + Oxygen <=> 5-Fluorocyclohexadiene-cis,cis-1,2-diol-1-carboxylate + NAD+ (R08109, EC 1.14.12.10). Catalysed by benzoate/toluate 1,2-dioxygenase subunit alpha: AS188_00010; benzoate/toluate 1,2-dioxygenase subunit beta: AS188_00015; benzoate/toluate 1,2-dioxygenase reductase component: AS188_00020.
5-Fluorocyclohexadiene-cis,cis-1,2-diol-1-carboxylate <=> 4-Fluorocatechol. 5-Fluorocyclohexadiene-cis,cis-1,2-diol-1-carboxylate + NAD+ <=> 4-Fluorocatechol + NADH + CO2 + H+ (R08112, EC 1.3.1.25). Catalysed by dihydroxycyclohexadiene carboxylate dehydrogenase: benD.
4-Fluorocatechol <=> 3-Fluoro-cis,cis-muconate. 4-Fluorocatechol + Oxygen <=> 3-Fluoro-cis,cis-muconate (R08115, EC 1.13.11.1). Catalysed by catechol 1,2-dioxygenase: AS188_10305.
4-Fluorobenzoate <=> 4-Fluorocyclohexadiene-cis,cis-1,2-diol-1-carboxylate. 4-Fluorobenzoate + NADH + H+ + Oxygen <=> 4-Fluorocyclohexadiene-cis,cis-1,2-diol-1-carboxylate + NAD+ (R08110, EC 1.14.12.10). Catalysed by benzoate/toluate 1,2-dioxygenase subunit alpha: AS188_00010; benzoate/toluate 1,2-dioxygenase subunit beta: AS188_00015; benzoate/toluate 1,2-dioxygenase reductase component: AS188_00020.
4-Fluorocyclohexadiene-cis,cis-1,2-diol-1-carboxylate <=> 4-Fluorocatechol. 4-Fluorocyclohexadiene-cis,cis-1,2-diol-1-carboxylate + NAD+ <=> 4-Fluorocatechol + NADH + CO2 + H+ (R08113, EC 1.3.1.25). Catalysed by dihydroxycyclohexadiene carboxylate dehydrogenase: benD.
1D-chiro-Inositol <=> 1-Keto-D-chiro-inositol. 1D-chiro-Inositol + NAD+ <=> 1-Keto-D-chiro-inositol + NADH + H+ (R09951, EC 1.1.1.369). Catalysed by myo-inositol 2-dehydrogenase / D-chiro-inositol 1-dehydrogenase: AS188_00950, AS188_06735, AS188_06785, AS188_06790.
(S)-2-Aminobutanoate <=> 2-Oxobutanoate. (S)-2-Aminobutanoate + 2-Oxoglutarate <=> 2-Oxobutanoate + L-Glutamate (R10991, EC 2.6.1.42). Catalysed by branched-chain amino acid aminotransferase: AS188_12505.
(R)-Lipoate <=> Enzyme N6-(lipoyl)lysine. ATP + (R)-Lipoate + [Lipoyl-carrier protein]-L-lysine <=> Protein N6-(lipoyl)lysine + AMP + Diphosphate (R11143, EC 6.3.1.20). Catalysed by lipoate---protein ligase: AS188_09830.
Isomaltose <=> D-Glucose. Isomaltose + H2O <=> alpha-D-Glucose + D-Glucose (R01718, EC 3.2.1.10). Catalysed by oligo-1,6-glucosidase: AS188_14710.
(R)-Lipoate <=> Lipoylprotein. ATP + (R)-Lipoate + Glycine cleavage system H <=> Lipoylprotein + AMP + Diphosphate (R12433, EC 6.3.1.20). Catalysed by lipoate---protein ligase: AS188_09830.
Dihydrolipoate <=> Dihydrolipoyl-AMP. ATP + Dihydrolipoate <=> Dihydrolipoyl-AMP + Diphosphate (R12434). Catalysed by lipoate---protein ligase: AS188_09830.
Acyl-[acyl-carrier protein] + Malonyl-[acyl-carrier protein] <=> 3-Oxoacyl-[acyl-carrier protein] + CO2 + Acyl-carrier protein (R02768, EC 2.3.1.179). Catalysed by 3-oxoacyl-[acyl-carrier-protein] synthase II: AS188_12160.

[Other genes on the map]
AS188_12735: ATP synthase F0F1 subunit A [K02108]
AS188_12725: ATP synthase F0F1 subunit B [K02109]
AS188_12730: ATP synthase subunit C [K02110]
AS188_12715: ATP synthase subunit alpha [K02111; EC 7.1.2.2, 7.2.2.1]
AS188_12705: ATP synthase subunit beta [K02112; EC 7.1.2.2, 7.2.2.1]
AS188_12720: ATP synthase subunit delta [K02113]
AS188_12700: ATP synthase F0F1 subunit epsilon [K02114]
AS188_12710: ATP synthase F0F1 subunit gamma [K02115]
AS188_10930: cytochrome ubiquinol oxidase subunit I [K02274; EC 7.1.1.9]
AS188_10935: cytochrome C oxidase subunit II [K02275; EC 7.1.1.9]
AS188_10885: cytochrome B [K02276; EC 7.1.1.9]
AS188_07035: NADH dehydrogenase [K03885; EC 1.6.5.9]
AS188_10890: cystathionine beta-lyase [K03889; EC 7.1.1.8]
AS188_10895: ubiquinol-cytochrome C reductase [K03890; EC 7.1.1.8]
AS188_10900: ubiquinol-cytochrome c reductase cytochrome b subunit [K03891; EC 7.1.1.8]
AS188_05355: peptidoglycan glycosyltransferase [K05364]
AS188_06000: hypothetical protein [K07259; EC 3.4.16.4, 3.4.21.-]
AS188_08755: hypothetical protein [K07260; EC 3.4.17.14]
AS188_10540: hypothetical protein [K07260; EC 3.4.17.14]
AS188_13870: hypothetical protein [K07260; EC 3.4.17.14]
AS188_05175: fatty acid desaturase [K22769; EC 1.14.19.-]
AS188_05180: oxidoreductase [K22770]
AS188_10925: cytochrome C oxidase subunit IV [K27109; EC 7.1.1.9]

[Modules complete in this genome]
Valine/isoleucine biosynthesis, pyruvate => valine / 2-oxobutanoate => isoleucine (M00019)
Serine biosynthesis, glycerate-3P => serine (M00020)
Cysteine biosynthesis, serine => cysteine (M00021)
Tetrahydrofolate biosynthesis, GTP => THF (M00126)
C10-C20 isoprenoid biosynthesis, bacteria (M00364)
C10-C20 isoprenoid biosynthesis, archaea (M00365)
Histidine biosynthesis, PRPP => histidine (M00026)
Ornithine biosynthesis, glutamate => ornithine (M00028)
Adenine ribonucleotide biosynthesis, IMP => ADP,ATP (M00049)
Guanine ribonucleotide biosynthesis, IMP => GDP,GTP (M00050)
Pyrimidine ribonucleotide biosynthesis, UMP => UDP/UTP,CDP/CTP (M00052)
Deoxyribonucleotide biosynthesis, ADP/GDP/CDP/UDP => dATP/dGTP/dCTP/dUTP (M00053)
beta-Oxidation, acyl-CoA synthesis (M00086)
Succinate dehydrogenase, prokaryotes (M00149)
Citrate cycle, first carbon oxidation, oxaloacetate => 2-oxoglutarate (M00010)
Glyoxylate cycle (M00012)
Glycolysis, core module involving three-carbon compounds (M00002)
Pentose phosphate pathway (Pentose phosphate cycle) (M00004)
PRPP biosynthesis, ribose-5P => PRPP (M00005)
Pentose phosphate pathway, oxidative phase, glucose-6P => ribulose-5P (M00006)
Glycolysis (Embden-Meyerhof pathway), glucose => pyruvate (M00001)
Pantothenate biosynthesis, valine/L-aspartate => pantothenate (M00119)
Pentose phosphate pathway, non-oxidative phase, fructose-6P => ribose-5P (M00007)
Proline biosynthesis, glutamate => proline (M00015)
Lysine biosynthesis, succinyl-DAP pathway, aspartate => lysine (M00016)
Threonine biosynthesis, aspartate => homoserine => threonine (M00018)
Coenzyme A biosynthesis, pantothenate => CoA (M00120)
C5 isoprenoid biosynthesis, non-mevalonate pathway (M00096)
Cytochrome bc1 complex respiratory unit (M00151)
Cytochrome c oxidase, prokaryotes (M00155)
UDP-Glc biosynthesis, Glc => UDP-Glc (M00549)
Betaine biosynthesis, choline => betaine (M00555)
Glycine cleavage system (M00621)
UDP-Gal biosynthesis, Gal => UDP-Gal (M00554)
Dissimilatory nitrate reduction, nitrate => ammonia (M00530)
Benzoate degradation, benzoate => catechol / methylbenzoate => methylcatechol (M00551)
Isoleucine biosynthesis, threonine => 2-oxobutanoate => isoleucine (M00570)
F-type ATPase, prokaryotes and chloroplasts (M00157)
Phosphate acetyltransferase-acetate kinase pathway, acetyl-CoA => acetate (M00579)
Leucine biosynthesis, 2-oxoisovalerate => 2-oxoisocaproate (M00432)
CAM (Crassulacean acid metabolism), dark (M00168)
Pyruvate oxidation, pyruvate => acetyl-CoA (M00307)
Arginine biosynthesis, ornithine => arginine (M00844)
Glycogen degradation, glycogen => glucose-6P (M00855)
Lipoic acid biosynthesis, plants and bacteria, octanoyl-ACP => dihydrolipoyl-E2/H (M00881)
Pyrimidine deoxyribonucleotide biosynthesis, UDP => dTTP (M00938)
Proline degradation, proline => glutamate (M00970)
UDP-GlcNAc biosynthesis, prokaryotes, Fru-6P => UDP-GlcNAc (M00909)
Pyridoxal phosphate biosynthesis, R5P + glyceraldehyde-3P + glutamine => pyridoxal-P (M00916)
UDP-MurNAc biosynthesis, Fru-6P => UDP-MurNAc (M00995)
GDP-L-Fuc biosynthesis, GDP-Man => GDP-L-Fuc (M01016)
UDP-Galf biosynthesis, UDP-Glc => UDP-Galf (M01004)
Methylcitrate cycle (M00982)
GDP-Man biosynthesis, Fru-6P => GDP-Man (M01000)

[Related pathways]
Glycolysis / Gluconeogenesis; Citrate cycle (TCA cycle); Pentose phosphate pathway; Pentose and glucuronate interconversions; Fructose and mannose metabolism; Galactose metabolism; Ascorbate and aldarate metabolism; Fatty acid biosynthesis; Fatty acid degradation; Ubiquinone and other terpenoid-quinone biosynthesis; Oxidative phosphorylation; Arginine biosynthesis; Purine metabolism; Pyrimidine metabolism; Alanine, aspartate and glutamate metabolism; Glycine, serine and threonine metabolism; Monobactam biosynthesis; Cysteine and methionine metabolism; Valine, leucine and isoleucine degradation; Valine, leucine and isoleucine biosynthesis; Lysine biosynthesis; Lysine degradation; Penicillin and cephalosporin biosynthesis; Arginine and proline metabolism; Carbapenem biosynthesis; Histidine metabolism; Tyrosine metabolism; Phenylalanine metabolism; Chlorocyclohexane and chlorobenzene degradation; Benzoate degradation; Fluorobenzoate degradation; Tryptophan metabolism; Phenylalanine, tyrosine and tryptophan biosynthesis; Novobiocin biosynthesis; beta-Alanine metabolism; Taurine and hypotaurine metabolism; Selenocompound metabolism; Cyanoamino acid metabolism; D-Amino acid metabolism; Glutathione metabolism; Starch and sucrose metabolism; Other glycan degradation; Other types of O-glycan biosynthesis; Mannose type O-glycan biosynthesis; Amino sugar and nucleotide sugar metabolism; Streptomycin biosynthesis; Lipopolysaccharide biosynthesis; O-Antigen nucleotide sugar biosynthesis; O-Antigen repeat unit biosynthesis; Exopolysaccharide biosynthesis; Peptidoglycan biosynthesis; Teichoic acid biosynthesis; Glycerolipid metabolism; Inositol phosphate metabolism; Glycerophospholipid metabolism; alpha-Linolenic acid metabolism; Sphingolipid metabolism; Pyruvate metabolism; Xylene degradation; Toluene degradation; Chloroalkane and chloroalkene degradation; Naphthalene degradation; Aminobenzoate degradation; Glyoxylate and dicarboxylate metabolism; Nitrotoluene degradation; Propanoate metabolism; Styrene degradation; Butanoate metabolism; C5-Branched dibasic acid metabolism; One carbon pool by folate; Methane metabolism; Carbon fixation by Calvin cycle; Other carbon fixation pathways; Thiamine metabolism; Riboflavin metabolism; Vitamin B6 metabolism; Nicotinate and nicotinamide metabolism; Pantothenate and CoA biosynthesis; Biotin metabolism; Lipoic acid metabolism; Folate biosynthesis; Atrazine degradation; Porphyrin metabolism; Terpenoid backbone biosynthesis; Limonene degradation; Pinene, camphor and geraniol degradation; Nitrogen metabolism; Sulfur metabolism; Caprolactam degradation; Biosynthesis of unsaturated fatty acids
